A KEGG organism pathway
Organism: Polynucleobacter ibericus (Prokaryotes > Bacteria > Betaproteobacteria > Polynucleobacter)
Projected from a reference pathway through KEGG orthologs, so not all of it need apply to this organism.

Reaction sequence 1
1. D-Fructose 6-phosphate => D-Glucosamine 6-phosphate. L-Glutamine + D-Fructose 6-phosphate <=> L-Glutamate + D-Glucosamine 6-phosphate (R00768, EC 2.6.1.16). Catalysed by glutamine---fructose-6-phosphate transaminase (isomerizing): glmS (AOC20_09250).
2. D-Glucosamine 6-phosphate => alpha-D-Glucosamine 1-phosphate. alpha-D-Glucosamine 1-phosphate <=> D-Glucosamine 6-phosphate (R02060, EC 5.4.2.10). Catalysed by phosphoglucosamine mutase: glmM (AOC20_04935).
3. alpha-D-Glucosamine 1-phosphate => N-Acetyl-alpha-D-glucosamine 1-phosphate. Acetyl-CoA + alpha-D-Glucosamine 1-phosphate <=> CoA + N-Acetyl-alpha-D-glucosamine 1-phosphate (R05332, EC 2.3.1.157). Catalysed by bifunctional UDP-N-acetylglucosamine pyrophosphorylase / glucosamine-1-phosphate N-acetyltransferase: glmU (AOC20_09255).
4. N-Acetyl-alpha-D-glucosamine 1-phosphate => UDP-N-acetyl-alpha-D-glucosamine. UTP + N-Acetyl-alpha-D-glucosamine 1-phosphate <=> Diphosphate + UDP-N-acetyl-alpha-D-glucosamine (R00416, EC 2.7.7.23). Catalysed by bifunctional UDP-N-acetylglucosamine pyrophosphorylase / glucosamine-1-phosphate N-acetyltransferase: glmU.
5. UDP-N-acetyl-alpha-D-glucosamine => UDP-N-acetyl-3-(1-carboxyvinyl)-D-glucosamine. Phosphoenolpyruvate + UDP-N-acetyl-alpha-D-glucosamine <=> UDP-N-acetyl-3-(1-carboxyvinyl)-D-glucosamine + Orthophosphate (R00660, EC 2.5.1.7). Catalysed by UDP-N-acetylglucosamine 1-carboxyvinyltransferase: murA (AOC20_00565).
6. UDP-N-acetyl-3-(1-carboxyvinyl)-D-glucosamine => UDP-N-acetylmuramate. UDP-N-acetylmuramate + NAD+ <=> UDP-N-acetyl-3-(1-carboxyvinyl)-D-glucosamine + NADH + H+ (R03191, EC 1.3.1.98). Catalysed by UDP-N-acetylmuramate dehydrogenase: murB (AOC20_01540). Alternatively: UDP-N-acetylmuramate + NADP+ <=> UDP-N-acetyl-3-(1-carboxyvinyl)-D-glucosamine + NADPH + H+ (R03192, EC 1.3.1.98). Catalysed by UDP-N-acetylmuramate dehydrogenase: murB.

Reaction sequence 2
1. Sedoheptulose 7-phosphate <=> D-glycero-beta-D-manno-Heptose 7-phosphate (R05645, EC 5.3.1.28). Catalysed by D-sedoheptulose 7-phosphate isomerase: AOC20_00170.
2. D-glycero-beta-D-manno-Heptose 7-phosphate => D-glycero-beta-D-manno-Heptose 1,7-bisphosphate. ATP + D-glycero-beta-D-manno-Heptose 7-phosphate <=> ADP + D-glycero-beta-D-manno-Heptose 1,7-bisphosphate (R05646, EC 2.7.1.167). Catalysed by D-glycero-beta-D-manno-heptose-7-phosphate kinase: rfaE1 (AOC20_07260).
3. D-glycero-beta-D-manno-Heptose 1,7-bisphosphate => D-glycero-beta-D-manno-Heptose 1-phosphate. D-glycero-beta-D-manno-Heptose 1,7-bisphosphate + H2O <=> D-glycero-beta-D-manno-Heptose 1-phosphate + Orthophosphate (R05647, EC 3.1.3.82). Catalysed by D-glycero-D-manno-heptose 1,7-bisphosphate phosphatase: gmhB (AOC20_08610).
4. D-glycero-beta-D-manno-Heptose 1-phosphate => ADP-D-glycero-beta-D-manno-heptose. ATP + D-glycero-beta-D-manno-Heptose 1-phosphate <=> Diphosphate + ADP-D-glycero-beta-D-manno-heptose (R05644, EC 2.7.7.70). Catalysed by D-glycero-beta-D-manno-heptose 1-phosphate adenylyltransferase: rfaE2 (AOC20_09140).
5. ADP-D-glycero-beta-D-manno-heptose <=> ADP-L-glycero-beta-D-manno-heptose (R05176, EC 5.1.3.20). Catalysed by ADP-L-glycero-D-manno-heptose 6-epimerase: rfaD (AOC20_07255).

Reaction sequence 3
1. D-Ribulose 5-phosphate => D-Arabinose 5-phosphate. D-Arabinose 5-phosphate <=> D-Ribulose 5-phosphate (R01530, EC 5.3.1.13). Catalysed by arabinose-5-phosphate isomerase: AOC20_08825.
2. D-Arabinose 5-phosphate => 3-Deoxy-D-manno-octulosonate 8-phosphate. 3-Deoxy-D-manno-octulosonate 8-phosphate + Orthophosphate <=> Phosphoenolpyruvate + D-Arabinose 5-phosphate + H2O (R03254, EC 2.5.1.55). Catalysed by 2-dehydro-3-deoxyphosphooctonate aldolase (KDO 8-P synthase): kdsA (AOC20_04690).
3. 3-Deoxy-D-manno-octulosonate 8-phosphate => 3-Deoxy-D-manno-octulosonate. 3-Deoxy-D-manno-octulosonate 8-phosphate + H2O <=> 3-Deoxy-D-manno-octulosonate + Orthophosphate (R03350, EC 3.1.3.45). Catalysed by 3-deoxy-D-manno-octulosonate 8-phosphate phosphatase (KDO 8-P phosphatase): AOC20_08830.
4. 3-Deoxy-D-manno-octulosonate => CMP-3-deoxy-D-manno-octulosonate. CTP + 3-Deoxy-D-manno-octulosonate <=> Diphosphate + CMP-3-deoxy-D-manno-octulosonate (R03351, EC 2.7.7.38). Catalysed by 3-deoxy-manno-octulosonate cytidylyltransferase (CMP-KDO synthetase): kdsB (AOC20_01500).

Reaction sequence 4
1. D-Glucose 1-phosphate => dTDP-glucose. dTTP + D-Glucose 1-phosphate <=> Diphosphate + dTDP-glucose (R02328, EC 2.7.7.24). Catalysed by glucose-1-phosphate thymidylyltransferase: rfbA (AOC20_01350).
2. dTDP-glucose => dTDP-4-oxo-6-deoxy-D-glucose. dTDP-glucose <=> dTDP-4-oxo-6-deoxy-D-glucose + H2O (R06513, EC 4.2.1.46). Catalysed by dTDP-glucose 4,6-dehydratase: rfbB (AOC20_01340).
3. dTDP-4-oxo-6-deoxy-D-glucose <=> dTDP-4-dehydro-beta-L-rhamnose (R06514, EC 5.1.3.13). Catalysed by dTDP-4-dehydrorhamnose 3,5-epimerase: rfbC (AOC20_01355).
4. dTDP-4-dehydro-beta-L-rhamnose => dTDP-L-rhamnose. dTDP-L-rhamnose + NADP+ <=> dTDP-4-dehydro-beta-L-rhamnose + NADPH + H+ (R02777, EC 1.1.1.133). Catalysed by dTDP-4-dehydrorhamnose reductase: rfbD (AOC20_01345).

Reaction sequence 5
1. UDP-N-acetyl-alpha-D-glucosamine => UDP-N-acetyl-2-amino-2-deoxy-D-glucuronate. UDP-N-acetyl-alpha-D-glucosamine + 2 NAD+ + H2O <=> UDP-N-acetyl-2-amino-2-deoxy-D-glucuronate + 2 NADH + 2 H+ (R00421, EC 1.1.1.136). Catalysed by UDP-N-acetyl-D-glucosamine/UDP-N-acetyl-D-galactosamine dehydrogenase: tviB (AOC20_01670).
2. UDP-N-acetyl-2-amino-2-deoxy-D-glucuronate <=> UDP-N-acetyl-D-galactosaminuronic acid (R08706, EC 5.1.3.45). Catalysed by UDP-N-acetylglucosamine/UDP-N-acetyl-alpha-D-glucosaminouronate 4-epimerase: tviC (AOC20_01675).
3. From the substrate of step 1: UDP-N-acetyl-alpha-D-glucosamine <=> UDP-N-acetyl-D-galactosamine (R00418, EC 5.1.3.7). Catalysed by UDP-N-acetylglucosamine/UDP-N-acetyl-alpha-D-glucosaminouronate 4-epimerase: tviC.
4. UDP-N-acetyl-D-galactosamine => UDP-N-acetyl-D-galactosaminuronic acid. UDP-N-acetyl-D-galactosamine + 2 NAD+ + H2O <=> UDP-N-acetyl-D-galactosaminuronic acid + 2 NADH + 2 H+ (R06894, EC 1.1.1.-). Catalysed by UDP-N-acetyl-D-glucosamine/UDP-N-acetyl-D-galactosamine dehydrogenase: tviB.

Reaction sequence 6
1. 1,6-Anhydro-N-acetyl-beta-muramate => N-Acetylmuramic acid 6-phosphate. ATP + 1,6-Anhydro-N-acetyl-beta-muramate + H2O <=> ADP + N-Acetylmuramic acid 6-phosphate (R12755, EC 2.7.1.170). Catalysed by anhydro-N-acetylmuramic acid kinase: AOC20_08695.
2. N-Acetylmuramic acid 6-phosphate => N-Acetylmuramate. N-Acetylmuramic acid 6-phosphate + H2O <=> N-Acetylmuramate + Orthophosphate (R11785, EC 3.1.3.105). Catalysed by N-acetyl-D-muramate 6-phosphate phosphatase: AOC20_07330.
3. N-Acetylmuramate => N-Acetylmuramic acid alpha-1-phosphate. N-Acetylmuramate + ATP <=> N-Acetylmuramic acid alpha-1-phosphate + ADP (R11024, EC 2.7.1.221). Catalysed by N-acetylmuramate 1-kinase: AOC20_08640.
4. N-Acetylmuramic acid alpha-1-phosphate => UDP-N-acetylmuramate. N-Acetylmuramic acid alpha-1-phosphate + UTP <=> UDP-N-acetylmuramate + Diphosphate (R11025, EC 2.7.7.99). Catalysed by N-acetyl-alpha-D-muramate 1-phosphate uridylyltransferase: AOC20_08645.

Reaction sequence 7
1. D-Fructose 6-phosphate <=> D-Mannose 6-phosphate. D-Mannose 6-phosphate <=> D-Fructose 6-phosphate (R00772, EC 5.3.1.8). Catalysed by mannose-1-phosphate guanylyltransferase / mannose-6-phosphate isomerase: AOC20_01595.
2. D-Mannose 6-phosphate <=> D-Mannose 1-phosphate (R01818, EC 5.4.2.8). Catalysed by phosphomannomutase / phosphoglucomutase: AOC20_05380.
3. D-Mannose 1-phosphate => GDP-mannose. GTP + D-Mannose 1-phosphate <=> Diphosphate + GDP-mannose (R00885, EC 2.7.7.13). Catalysed by mannose-1-phosphate guanylyltransferase / mannose-6-phosphate isomerase: AOC20_01595.

Reaction sequence 8
1. GDP-mannose => GDP-4-dehydro-6-deoxy-D-mannose. GDP-mannose <=> GDP-4-dehydro-6-deoxy-D-mannose + H2O (R00888, EC 4.2.1.47). Catalysed by GDPmannose 4,6-dehydratase: gmd (AOC20_01600).
2. GDP-4-dehydro-6-deoxy-D-mannose => GDP-L-fucose. GDP-L-fucose + NADP+ <=> GDP-4-dehydro-6-deoxy-D-mannose + NADPH + H+ (R05692, EC 1.1.1.271). Catalysed by GDP-L-fucose synthase: AOC20_01605.

Reaction sequence 9 (genes listed for only part of it)
1. alpha-D-Glucose => alpha-D-Glucose 6-phosphate. Reaction R01786 or R02189. No gene is listed for this step.
2. alpha-D-Glucose 6-phosphate => D-Glucose 1-phosphate. D-Glucose 1-phosphate <=> alpha-D-Glucose 6-phosphate (R00959, EC 5.4.2.2). Catalysed by phosphomannomutase / phosphoglucomutase: AOC20_05380.
3. D-Glucose 1-phosphate => UDP-glucose. UTP + D-Glucose 1-phosphate <=> Diphosphate + UDP-glucose (R00289, EC 2.7.7.9). Catalysed by UTP--glucose-1-phosphate uridylyltransferase: galU (AOC20_07940).

Reaction sequence 10 (genes listed for only part of it)
1. UDP-N-acetyl-alpha-D-glucosamine => N-Acetyl-D-mannosamine. UDP-N-acetyl-alpha-D-glucosamine + H2O <=> N-Acetyl-D-mannosamine + UDP (R00414, EC 3.2.1.183). Catalysed by UDP-N-acetylglucosamine 2-epimerase (hydrolysing): neuC (AOC20_01695).
2. N-Acetyl-D-mannosamine => N-Acetylneuraminate. N-Acetylneuraminate + Orthophosphate <=> N-Acetyl-D-mannosamine + Phosphoenolpyruvate + H2O (R01804, EC 2.5.1.56). Catalysed by N-acetylneuraminate synthase: AOC20_01690.
3. N-Acetylneuraminate <=> CMP-N-acetylneuraminate. Reaction R01117. No gene is listed for this step.

Reaction sequence 11 (genes listed for only part of it)
1. Sedoheptulose 7-phosphate <=> D-glycero-alpha-D-manno-Heptose 7-phosphate (R09769, EC 5.3.1.28). Catalysed by D-sedoheptulose 7-phosphate isomerase: AOC20_00170.
2. D-glycero-alpha-D-manno-Heptose 7-phosphate => D-glycero-alpha-D-manno-Heptose 1,7-bisphosphate. Reaction R09770. No gene is listed for this step.
3. D-glycero-alpha-D-manno-Heptose 1,7-bisphosphate => D-glycero-alpha-D-manno-Heptose 1-phosphate. D-glycero-alpha-D-manno-Heptose 1,7-bisphosphate + H2O <=> D-glycero-alpha-D-manno-Heptose 1-phosphate + Orthophosphate (R09771, EC 3.1.3.83). Catalysed by D-glycero-D-manno-heptose 1,7-bisphosphate phosphatase: gmhB.
4. D-glycero-alpha-D-manno-Heptose 1-phosphate => GDP-D-glycero-alpha-D-manno-heptose. Reaction R09772. No gene is listed for this step.

Reaction sequence 12 (genes listed for only part of it)
1. UDP-glucose => UDP-glucuronate. UDP-glucose + H2O + 2 NAD+ <=> UDP-glucuronate + 2 NADH + 2 H+ (R00286, EC 1.1.1.22). Catalysed by UDPglucose 6-dehydrogenase: AOC20_07265.
2. UDP-glucuronate => UDP-D-xylose. UDP-glucuronate <=> UDP-D-xylose + CO2 (R01384, EC 4.1.1.35). Catalysed by UDP-glucuronate decarboxylase: AOC20_01380.
3. UDP-D-xylose <=> UDP-L-arabinose. Reaction R01473. No gene is listed for this step.

Further reactions
- N-Acetyl-D-mannosamine 6-phosphate => N-Acetylneuraminate 9-phosphate. N-Acetylneuraminate 9-phosphate + Orthophosphate <=> N-Acetyl-D-mannosamine 6-phosphate + Phosphoenolpyruvate + H2O (R04435, EC 2.5.1.56). Catalysed by N-acetylneuraminate synthase: AOC20_01690.
- CDP-4-dehydro-6-deoxy-D-glucose => CDP-4-dehydro-3,6-dideoxy-D-glucose. CDP-4-dehydro-3,6-dideoxy-D-glucose + NAD+ + H2O <=> CDP-4-dehydro-6-deoxy-D-glucose + NADH + H+ (R03391, EC 1.17.1.1). Catalysed by CDP-4-dehydro-6-deoxyglucose reductase, E3: AOC20_07975.
- CDP-4-dehydro-6-deoxy-D-glucose => CDP-4-dehydro-3,6-dideoxy-D-glucose. CDP-4-dehydro-3,6-dideoxy-D-glucose + NADP+ + H2O <=> CDP-4-dehydro-6-deoxy-D-glucose + NADPH + H+ (R03392, EC 1.17.1.1). Catalysed by CDP-4-dehydro-6-deoxyglucose reductase, E3: AOC20_07975.
- alpha-D-Glucose 6-phosphate <=> D-Fructose 6-phosphate (R13199, EC 5.3.1.9). Catalysed by glucose-6-phosphate isomerase: pgi (AOC20_05365).
- N-Acetyl-D-glucosamine => N-Acetyl-alpha-D-glucosamine 1-phosphate. N-Acetyl-D-glucosamine + ATP <=> N-Acetyl-alpha-D-glucosamine 1-phosphate + ADP (R08968, EC 2.7.1.162, 2.7.1.-). Catalysed by N-acetylmuramate 1-kinase: AOC20_08640.

The pathway described above: Biosynthesis of nucleotide sugars - Polynucleobacter ibericus
KEGG pathway piu01250
Class: Pathway map

Modules complete in this genome
- CMP-KDO biosynthesis, ribulose-5P => CMP-KDO (M00063)
- ADP-LDmanHep biosynthesis, sedoheptulose-7P => ADP-LDmanHep (M00064)
- dTDP-L-Rha biosynthesis, Glc-1P => dTDP-L-Rha (M00793)
- UDP-GlcNAc biosynthesis, prokaryotes, Fru-6P => UDP-GlcNAc (M00909)
- UDP-MurNAc biosynthesis, Fru-6P => UDP-MurNAc (M00995)
- GDP-L-Fuc biosynthesis, GDP-Man => GDP-L-Fuc (M01016)
- UDP-GalNAcA biosynthesis, UDP-GlcNAc => UDP-GalNAcA (M01036)
- UDP-MurNAc biosynthesis, anhMurNAc => UDP-MurNAc (M00996)
- GDP-Man biosynthesis, Fru-6P => GDP-Man (M01000)
